One subsystem of AGORA2 Salmonella enterica subsp enterica serovar Javiana str GA MM04042433, a genome-scale metabolic model of Salmonella enterica subsp enterica serovar Javiana str GA MM04042433, version 2.01: 18 reactions and 31 genes.

1. ADP:alpha-D-aldose-1-phosphate adenylyltransferase
   ADP + beta-L-Aldose 1-phosphate ⇌ ADP-aldose + phosphate  (cytosol)
   Genes: WP_001528082.1

2. Amide hydrolase
   Amide + H2O ⇌ R total + Ammonium  (cytosol)
   Genes: (SEEJ0720_RS44720 or WP_000800208.1) or WP_023226338.1

3. cyclic 2,3-diphosphoglycerate synthase
   2,3-bisphosphonato-D-glycerate(5-) + ATP + H+ ⇌ ADP + Cyclic 2,3-bisphospho-D-glycerate + phosphate  (cytosol)
   Genes: WP_001219245.1 or SEEJ0720_RS25180

4. D-Glyceraldehyde 3-phosphate phosphatase
   L-arginine + Glyceraldehyde 3-phosphate ⇌ H+ + L-N2-(2-Carboxyethyl)arginine + phosphate  (cytosol)
   Genes: WP_000357288.1 or SEEJ0720_RS27970

5. Carboxylic Acid Dissociation, EC 4.2.1.1
   CO2 + H2O ⇌ H+ + Bicarbonate  (cytosol)
   Genes: SEEJ0720_RS28530 or WP_000651590.1

6. Peptidylproline Cis-Trans-Isomerase, EC 5.2.1.8
   Peptidylproline-(Omega=0) ⇌ Peptidylproline-(Omega=180)  (cytosol)
   Genes: WP_000861341.1 or WP_000969434.1

7. Histone Acetyltransferase, EC 2.3.1.48
   Histone-N6-Acetyl-L-Lysine + CoA ⇌ Histone-L-Lysine + Acetyl-CoA  (cytosol)
   Genes: WP_000965733.1

8. Aminoacyl-tRNA Aminoacylhydrolase, EC 3.1.1.29
   N-Substituted-Aminoacyl-tRNA + H2O → N-Substituted-Amino-Acid + tRNA  (cytosol)
   Genes: SEEJ0720_RS37435

9. S-Adenosyl-L-Methionine:2- (3-Carboxy-3-Aminopropyl)-L-Histidine Methyltransferase, EC 2.1.1.98
   Peptide-2-[3-Carboxy-3-(Methylammonio)Propyl]-L-Histidine + S-Adenosyl-L-homocysteine + H+ ⇌ Peptide-2-(3-Carboxy-3-Aminopropyl)-L-Histidine + S-Adenosyl-L-methionine  (cytosol)
   Genes: WP_000068738.1

10. 2-Oxo-acid carboxy-lyase
   2-Oxocarboxylate + H+ ⇌ Aldehyde + CO2  (cytosol)
   Genes: SEEJ0720_RS34225

11. primary_alcohol:NAD+ oxidoreductase
   Primary alcohol + NAD+ ⇌ Aldehyde + H+ + NADH  (cytosol)
   Genes: SEEJ0720_RS40180 or SEEJ0720_RS39520 or WP_000864935.1 or WP_000152559.1 or SEEJ0720_RS46235 or SEEJ0720_RS43310

12. alcohol:NAD+ oxidoreductase
   2-Hydroxymethylnaphthalene + NAD+ ⇌ 2-Naphthaldehyde + H+ + NADH  (cytosol)
   Genes: SEEJ0720_RS43310 or SEEJ0720_RS46235 or WP_000152559.1 or WP_000864935.1 or SEEJ0720_RS39520 or SEEJ0720_RS40180

13. alcohol:NAD+ oxidoreductase
   1-Hydroxymethylnaphthalene + NAD+ ⇌ 1-Naphthaldehyde + H+ + NADH  (cytosol)
   Genes: WP_000152559.1 or WP_000864935.1 or SEEJ0720_RS43310 or SEEJ0720_RS46235 or SEEJ0720_RS39520 or SEEJ0720_RS40180

14. Orthophosphoric-monoester phosphohydrolase (alkaline optimum)
   H2O + Phosphate monoester ⇌ H+ + alcohol + phosphate  (cytosol)
   Genes: WP_000985571.1 or WP_000217907.1

15. NAD+:peptide-diphthamide N-(ADP-D-ribosyl)transferase
   NAD+ + Peptide diphthamide ⇌ H+ + Nicotinamide + Peptide N-(ADP-D-ribosyl)diphthamide  (cytosol)
   Genes: WP_000477840.1 or SEEJ0720_RS34510

16. [Acetyl-CoA carboxylase] phosphate phosphohydrolase
   [Acetyl-CoA carboxylase] phosphate + H2O ⇌ [Acetyl-CoA carboxylase] + H+ + phosphate  (cytosol)
   Genes: WP_001528445.1

17. Peroxidase (Multiple Substrates), EC 1.11.1.21, 1.11.1.6, 1.11.1.7
   Hydrogen peroxide + methanol → formaldehyde + 2 H2O  (cytosol)
   Genes: (SEEJ0720_RS44660 or WP_000019114.1 or SEEJ0720_RS33055) or (WP_000244731.1 or SEEJ0720_RS44660)

18. Secondary_alcohol:NAD+ oxidoreductase
   Secondary alcohol + NAD+ ⇌ H+ + Ketone + NADH  (cytosol)
   Genes: WP_000152559.1 or WP_000864935.1 or SEEJ0720_RS43310 or SEEJ0720_RS46235 or SEEJ0720_RS39520 or SEEJ0720_RS40180

Subsystem: Miscellaneous